Path2Models BMID000000142578: Biosynthesis of ansamycins
Organism: Desulfovibrio vulgaris (strain RCH1)
1 reaction and 1 gene.
The model assigns no subsystems; reactions are grouped by the KEGG pathway of their KEGG reaction, so a group may be only a fragment of its pathway. Arrows are two-way because the pipeline did not curate directions.

1. sedoheptulose-7-phosphate:D-glyceraldehyde-3-phosphate glycolaldehydetransferase, EC 2.2.1.-, 2.2.1.1
   sedoheptulose 7-phosphate(2-) + 1-deoxy-1-imino-D-erythrose 4-phosphate ⇌ 3-amino-3-deoxy-D-fructose 6-phosphate + D-ribose 5-phosphate  (intracellular)
   Genes: Deval_2334